De Novo Triacylglycerol Biosynthesis TG(i-21:0/21:0/i-12:0) (SMP0041016, PW041920)

Organism: Homo sapiens
Category: Metabolic

Description
A triglyceride (TG, triacylglycerol, TAG, or triacylglyceride) is an ester derived from glycerol and three fatty acids. Triglycerides are the main constituents of body fat in humans and other animals, as well as vegetable fat. They are also present in the blood to enable the bidirectional transference of adipose fat and blood glucose from the liver, and are a major component of human skin oils. (Wikipedia) De novo biosynthesis of triglycerides is also known as the phosphatidic acid pathway, and it is mainly associated with the liver and adipose tissue. All membrane-localized enzymes are coloured dark green in the image. First, dihydroxyacetone phosphate (or glycerone phosphate) from glycolysis is used by the cytosolic enzyme glycerol-3-phosphate dehydrogenase [NAD(+)] to synthesize sn-glycerol 3-phosphate. Second, the mitochondrial outer membrane enzyme glycerol-3-phosphate acyltransferase esterifies an acyl-group to the sn-1 position of sn-glycerol 3-phosphate to form 1-acyl-sn-glycerol 3-phosphate (lysophosphatidic acid or LPA). The next three steps are localized to the endoplasmic reticulum membrane. The enzyme 1-acyl-sn-glycerol-3-phosphate acyltransferase converts LPA into phosphatidic acid (1,2-diacyl-sn-glycerol 3-phosphate) by esterifying an acyl-group to the sn-2 position of the glycerol backbone. Next, magnesium-dependent phosphatidate phosphatase catalyzes the conversion of phosphatidic acid into diacylglycerol. Last, the enzyme diacylglycerol O-acyltransferase synthesizes triacylglycerol from diacylglycerol and a fatty acyl-CoA.

Proteins
Glycerol-3-phosphate acyltransferase 1, mitochondrial (GPAM, Q9HCL2); Glycerol-3-phosphate dehydrogenase [NAD(+)], cytoplasmic (GPD1, P21695); 1-acyl-sn-glycerol-3-phosphate acyltransferase alpha (AGPAT1, Q99943); Diacylglycerol O-acyltransferase 1 (DGAT1, O75907); Phosphatidate phosphatase LPIN1 (LPIN1, Q14693)

Metabolites
Coenzyme A; DG(i-21:0/21:0/0:0); Dihydroxyacetone phosphate; Glycerol 3-phosphate; Heneicosanoyl-CoA; Hydrogen Ion; Isododecanoyl-CoA; Isoheneicosanoyl-CoA; LPA(i-21:0/0:0); NAD; NADH; PA(i-21:0/21:0); Phosphate; TG(i-21:0/21:0/i-12:0); Water

Reactions
1. NADH + Dihydroxyacetone phosphate + Hydrogen Ion => NAD + Glycerol 3-phosphate; catalyst: Glycerol-3-phosphate dehydrogenase [NAD(+)], cytoplasmic (GPD1)
2. Isoheneicosanoyl-CoA + Glycerol 3-phosphate => Coenzyme A + LPA(i-21:0/0:0); catalyst: Glycerol-3-phosphate acyltransferase 1, mitochondrial (GPAM)
3. Heneicosanoyl-CoA + LPA(i-21:0/0:0) => Coenzyme A + PA(i-21:0/21:0); catalyst: 1-acyl-sn-glycerol-3-phosphate acyltransferase alpha (AGPAT1)
4. PA(i-21:0/21:0) + Water => DG(i-21:0/21:0/0:0) + Phosphate; catalyst: Phosphatidate phosphatase LPIN1 (LPIN1)
5. Isododecanoyl-CoA + DG(i-21:0/21:0/0:0) => Coenzyme A + TG(i-21:0/21:0/i-12:0); catalyst: Diacylglycerol O-acyltransferase 1 (DGAT1)

Linked pathways
Glycolysis via Dihydroxyacetone phosphate

References
PMID 18238778, PMID 21873652, PMID 16214399, PMID 8944226, PMID 24549054, PMID 7772607, PMID 14702039, PMID 17974005